KBase model GCF_000185965.1: Pyruvate metabolism
Organism: Pseudoxanthomonas suwonensis 11-1
8 reactions and 10 genes.
The model file names no subsystems; reactions are grouped by the subsystem or pathway that their identifiers have in BiGG, VMH, KEGG or MetaCyc, so a group may be only a fragment of its pathway.

- Phosphate + Oxaloacetate + H+ <=> H2O + CO2 + Phosphoenolpyruvate in the cytosol. phosphate:oxaloacetate carboxy-lyase (adding phosphate;phosphoenolpyruvate-forming) (EC 4.1.1.31), encoded by PSESU_RS02470.
- H2O + NAD + L-Lactaldehyde <=> NADH + 2 H+ + L-Lactate in the cytosol. (S)-lactaldehyde:NAD+ oxidoreductase (EC 1.2.1.-, 1.2.1.21, 1.2.1.22), encoded by PSESU_RS06225.
- H2O + Acetylphosphate => Phosphate + Acetate + H+ in the cytosol. Acetyl phosphate phosphohydrolase (EC 3.6.1.7), encoded by PSESU_RS11850.
- H2O + (R)-S-Lactoylglutathione => GSH + H+ + D-Lactate in the cytosol. (R)-S-Lactoylglutathione hydrolase (EC 3.1.2.6), encoded by PSESU_RS10220 and PSESU_RS14270 and PSESU_RS00205.
- (R)-S-Lactoylglutathione <=> GSH + 2-Oxopropanal in the cytosol. (R)-S-Lactoylglutathione methylglyoxal-lyase (isomerizing) (EC 4.4.1.5), encoded by PSESU_RS13320.
- H2O + Acetyl-CoA + Glyoxalate => CoA + H+ + L-Malate in the cytosol. acetyl-CoA:glyoxylate C-acetyltransferase (thioester-hydrolysing, carboxymethyl-forming) (EC 2.3.3.9, 4.1.3.2), encoded by PSESU_RS00690.
- NADP + L-Malate => NADPH + CO2 + Pyruvate in the cytosol. (S)-Malate:NADP+ oxidoreductase(oxaloacetate-decarboxylating) (EC 1.1.1.40), encoded by PSESU_RS13655.
- H2O + ATP + Pyruvate => Phosphate + AMP + Phosphoenolpyruvate + 3 H+ in the cytosol. ATP:pyruvate,water phosphotransferase (EC 2.7.9.2), encoded by PSESU_RS07265.

Genes: PSESU_RS07265, PSESU_RS02470, PSESU_RS06225, PSESU_RS11850, PSESU_RS13655, PSESU_RS10220, PSESU_RS14270, PSESU_RS00205, PSESU_RS00690, PSESU_RS13320